# Cardiolipin Biosynthesis CL(i-14:0/a-13:0/a-21:0/i-19:0)[rac] (PW573485)

Organism: Bos taurus
Category: Metabolic
Propagated by homology from PW364329

## Description
Cardiolipin (CL) is an important component of the inner mitochondrial membrane where it constitutes about 20% of the total lipid composition. It is essential for the optimal function of numerous enzymes that are involved in mitochondrial energy metabolism (Wikipedia). Cardiolipin biosynthesis occurs mainly in the mitochondria, but there also exists an alternative synthesis route for CDP-diacylglycerol that takes place in the endoplasmic reticulum. This second route may supplement this pathway. All membrane-localized enzymes are coloured dark green in the image. First, dihydroxyacetone phosphate (or glycerone phosphate) from glycolysis is used by the cytosolic enzyme glycerol-3-phosphate dehydrogenase [NAD(+)] to synthesize sn-glycerol 3-phosphate. Second, the mitochondrial outer membrane enzyme glycerol-3-phosphate acyltransferase esterifies an acyl-group to the sn-1 position of sn-glycerol 3-phosphate to form 1-acyl-sn-glycerol 3-phosphate (lysophosphatidic acid or LPA). Third, the enzyme 1-acyl-sn-glycerol-3-phosphate acyltransferase converts LPA into phosphatidic acid (PA or 1,2-diacyl-sn-glycerol 3-phosphate) by esterifying an acyl-group to the sn-2 position of the glycerol backbone. PA is then transferred to the inner mitochondrial membrane to continue cardiolipin synthesis. Fourth, magnesium-dependent phosphatidate cytidylyltransferase catalyzes the conversion of PA into CDP-diacylglycerol. Fifth, CDP-diacylglycerol--glycerol-3-phosphate 3-phosphatidyltransferase synthesizes phosphatidylglycerophosphate (PGP). Sixth, phosphatidylglycerophosphatase and protein-tyrosine phosphatase dephosphorylates PGP to form phosphatidylglycerol (PG). Last, cardiolipin synthase catalyzes the synthesis of cardiolipin by transferring a phosphatidyl group from a second CDP-diacylglycerol to PG. It requires a divalent metal cation cofactor.

## Proteins
Glycerol-3-phosphate dehydrogenase [NAD(+)], cytoplasmic (GPD1, Q5EA88); Glycerol-3-phosphate dehydrogenase [NAD(+)], cytoplasmic (GPD1, Q2HJE6); Phosphatidate cytidylyltransferase 2 (CDS2, A0JNC1); CDP-diacylglycerol--glycerol-3-phosphate 3-phosphatidyltransferase, mitochondrial (PGS1, Q2KJ28); Glycerol-3-phosphate acyltransferase; 1-Acyl-sn-glycerol-3-phosphate acyltransferase epsilon; Phosphatidylglycerophosphatase and protein-tyrosine phosphatase 1; Cardiolipin synthase

## Genes in the diagram
GPAM, AGPAT4, PTPMT1, CRLS1

## Metabolites
Anteisotridecanoyl-CoA; CDP-DG(a-21:0/i-19:0); CDP-DG(i-14:0/a-13:0); Coenzyme A; Cytidine monophosphate; Cytidine triphosphate; Dihydroxyacetone phosphate; Glycerol 3-phosphate; Hydrogen Ion; Isotetradecanoyl-CoA; LysoPA(i-14:0/0:0); NAD; NADH; PA(i-14:0/a-13:0); PG(16:0/16:0); PGP(i-14:0/a-13:0); Phosphate; Pyrophosphate; Water

## Reactions among these elements
1. Dihydroxyacetone phosphate + NADH => Glycerol 3-phosphate + NAD; catalyst: Glycerol-3-phosphate dehydrogenase [NAD(+)], cytoplasmic (GPD1)
2. Isotetradecanoyl-CoA + Glycerol 3-phosphate => Coenzyme A + LysoPA(i-14:0/0:0); catalyst: Glycerol-3-phosphate acyltransferase
3. LysoPA(i-14:0/0:0) + Anteisotridecanoyl-CoA => PA(i-14:0/a-13:0) + Coenzyme A; catalyst: 1-Acyl-sn-glycerol-3-phosphate acyltransferase epsilon
4. Cytidine triphosphate + PA(i-14:0/a-13:0) => Pyrophosphate + CDP-DG(i-14:0/a-13:0); catalyst: Phosphatidate cytidylyltransferase 2
5. CDP-DG(i-14:0/a-13:0) + Glycerol 3-phosphate => PGP(i-14:0/a-13:0) + Cytidine monophosphate; catalyst: CDP-diacylglycerol--glycerol-3-phosphate 3-phosphatidyltransferase, mitochondrial